UTI89 (AuReMe/MeneVal): 5-aminoimidazole ribonucleotide biosynthesis I
Organism: an organism or community that the file does not name
5 reactions and 5 genes.

- glycine + 5-phospho-β-D-ribosylamine + ATP -> H+ + ADP + phosphate + N1-(5-phospho-β-D-ribosyl)glycinamide in the cytosol. Phosphoribosylamine--glycine ligase, encoded by UTI89_C3815.
- an N10-formyltetrahydrofolate + N1-(5-phospho-β-D-ribosyl)glycinamide <-> a tetrahydrofolate + N2-formyl-N1-(5-phospho-β-D-ribosyl)glycinamide + H+ in the cytosol. phosphoribosylglycinamide formyltransferase, encoded by (UTI89_C2816) or (UTI89_C3815).
- ATP + L-glutamine + N2-formyl-N1-(5-phospho-β-D-ribosyl)glycinamide + H2O -> H+ + L-glutamate + ADP + phosphate + 2-(formamido)-N1-(5-phospho-β-D-ribosyl)acetamidine in the cytosol. phosphoribosylformyl-glycineamide synthetase, encoded by UTI89_C2877.
- ATP + 2-(formamido)-N1-(5-phospho-β-D-ribosyl)acetamidine -> H+ + ADP + phosphate + 5-amino-1-(5-phospho-β-D-ribosyl)imidazole in the cytosol. phosphoribosylaminoimidazole synthetase, encoded by UTI89_C2815.
- 5-phospho-β-D-ribosylamine + L-glutamate + diphosphate <-> 5-phospho-α-D-ribose 1-diphosphate + L-glutamine + H2O in the cytosol. amidophosphoribosyltransferase = PRPP amidotransferase, encoded by UTI89_C2596.

Genes: UTI89_C2815, UTI89_C2877, UTI89_C2816, UTI89_C3815, UTI89_C2596